Pyrimidine synthesis in Streptococcus pneumoniae GA47597
Subsystem of AGORA2 Streptococcus pneumoniae GA47597, a genome-scale metabolic model of Streptococcus pneumoniae GA47597, version 2.01. It holds 22 reactions and 17 genes.

reaction | equation | compartment | EC | gene rule | PMID
Carbamoyl-Phosphate Synthase (Glutamine-Hydrolysing) | 2 ATP + L-glutamine + H2O + Bicarbonate => 2 ADP + Carbamoyl phosphate + L-glutamate + 2 H+ + phosphate | cytosol | 6.3.5.5 | 760842.3.1218_1.peg or 760842.3.1219_4.peg | -
aspartate carbamoyltransferase | L-aspartate + Carbamoyl phosphate => N-Carbamoyl-L-aspartate + H+ + phosphate | cytosol | 2.1.3.2 | 760842.3.1220_5.peg | -
Dihydroorotase | (S)-dihydroorotate + H2O <=> N-Carbamoyl-L-aspartate + H+ | cytosol | 3.5.2.3 | 760842.3.1118_6.peg | -
CTP Synthase (Glutamine) | ATP + L-glutamine + H2O + UTP => ADP + CTP + L-glutamate + 2 H+ + phosphate | cytosol | 6.3.4.2 | 760842.3.421_19.peg | -
Fumarate dependent DHORD | (S)-dihydroorotate + Fumarate => Orotate + Succinate | cytosol | 1.3.98.1 | 760842.3.661_9.peg or 760842.3.851_8.peg or 760842.3.852_9.peg | -
Orotidine-5-phosphate pyrophosphate phosphoribosyltransferase | Orotate + 5-Phospho-alpha-D-ribose 1-diphosphate => Orotidine 5-phosphate + Diphosphate | cytosol | 2.4.2.10 | 760842.3.603_13.peg | -
Orotidine-5-Phosphate Decarboxylase | H+ + Orotidine 5-phosphate => CO2 + UMP | cytosol | 4.1.1.23 | 760842.3.602_14.peg | -
Uridine Kinase (ATP:Uridine) | ATP + Uridine => ADP + H+ + UMP | cytosol | 2.7.1.213, 2.7.1.48 | CN37_RS08780 | -
cytidine kinase (dCTP:Cytidine) | Cytidine + dCTP => CMP + dCDP + H+ | cytosol | 2.7.1.48 | CN37_RS08780 | -
cytidine kinase (dUTP:Cytidine) | Cytidine + dUTP => CMP + dUDP + H+ | cytosol | 2.7.1.48 | CN37_RS08780 | -
cytidine kinase (dATP:Cytidine) | Cytidine + dATP => CMP + dADP + H+ | cytosol | 2.7.1.48 | CN37_RS08780 | -
cytidine kinase (dGTP:Cytidine) | Cytidine + dGTP => CMP + dGDP + H+ | cytosol | 2.7.1.48 | CN37_RS08780 | -
cytidine kinase (dTTP:Cytidine) | Cytidine + dTTP => CMP + dTDP + H+ | cytosol | 2.7.1.48 | CN37_RS08780 | -
uridine kinase (GTP:Uridine) | GTP + Uridine => GDP + H+ + UMP | cytosol | 2.7.1.48 | CN37_RS08780 | -
uridine kinase (ITP:Uridine) | ITP(3-) + Uridine => H+ + IDP(3-) + UMP | cytosol | 2.7.1.48 | CN37_RS08780 | -
uridine kinase (UTP:Uridine) | Uridine + UTP => H+ + UDP + UMP | cytosol | 2.7.1.48 | CN37_RS08780 | -
uridine kinase (dCTP:Uridine) | dCTP + Uridine => dCDP + H+ + UMP | cytosol | 2.7.1.48 | CN37_RS08780 | -
uridine kinase (dUTP:Uridine) | dUTP + Uridine => dUDP + H+ + UMP | cytosol | 2.7.1.48 | CN37_RS08780 | -
uridine kinase (dATP:Uridine) | dATP + Uridine => dADP + H+ + UMP | cytosol | 2.7.1.48 | CN37_RS08780 | -
uridine kinase (dGTP:Uridine) | dGTP + Uridine => dGDP + H+ + UMP | cytosol | 2.7.1.48 | CN37_RS08780 | -
uridine kinase (dTTP:Uridine) | dTTP + Uridine => dTDP + H+ + UMP | cytosol | 2.7.1.48 | CN37_RS08780 | -
yUMP synthetase | alpha-D-Ribose 5-phosphate + uracil <=> H2O + Pseudouridine 5-phosphate | cytosol | 4.2.1.70 | (CN37_RS10455 and CN37_RS08790) or (CN37_RS11655 and unknown gene and CN37_RS07170 and unknown genes and (CN37_RS04415 or CN37_RS06045)) | -